Phospholipid Biosynthesis CL(10:0/10:0/10:0/10:0) (SMP0646880)

Organism: Yersinia pseudotuberculosis IP 31758
Category: Metabolite Pathway / Metabolic
Propagated by homology from SMP0001758

Summary:
Phospholipids are membrane components in E. coli. The major phospholipids of E. coli are phosphatidylethanolamine, phosphatidylglycerol, and cardiolipin. All phospholipids contain sn-glycerol-3-phosphate esterified with fatty acids at the sn-1 and sn-2 positions. The reaction starts from a glycerone phosphate (dihydroxyacetone phosphate) produced in glycolysis. The glycerone phosphate is transformed into an sn-glycerol 3-phosphate (glycerol 3 phosphate) by NADPH-driven glycerol-3-phosphate dehydrogenase. sn-Glycerol 3-phosphate is transformed to a 1-acyl-sn-glycerol 3-phosphate (lysophosphatidic acid). This can be achieved by an sn-glycerol-3-phosphate acyltransferase that interacts either with a long-chain acyl-CoA or with an acyl-[acp]. The 1-acyl-sn-glycerol 3-phosphate is transformed into a 1,2-diacyl-sn-glycerol 3-phosphate (phosphatidic acid) through a 1-acylglycerol-3-phosphate O-acyltransferase. This compound is then converted into a CPD-diacylglycerol through a CTP phosphatidate cytididyltransferase. CPD-diacylglycerol can be transformed either into an L-1-phosphatidylserine or an L-1-phosphatidylglycerol-phosphate through a phosphatidylserine synthase or a phosphatidylglycerophosphate synthase, respectively. The L-1-phosphatidylserine transforms into L-1-phosphatidylethanolamine through a phosphatidylserine decarboxylase. On the other hand, L-1-phosphatidylglycerol-phosphate gets transformed into an L-1-phosphatidyl-glycerol through a phosphatidylglycerophosphatase. These 2 products combine to produce a cardiolipin and an ethanolamine. The L-1 phosphatidyl-glycerol can also interact with cardiolipin synthase resulting in a glycerol and a cardiolipin.